Gut microbiome atlas model msp_0143: Citrate cycle (TCA cycle)
Organism: Parabacteroides sp. CAG:409 (metagenomic species pangenome msp_0143)
8 reactions.
The model file names no subsystems; reactions are grouped by the subsystem or pathway that their identifiers have in BiGG, VMH, KEGG or MetaCyc, so a group may be only a fragment of its pathway.

1. (S)-malate:NAD+ oxidoreductase, EC 1.1.1.37
   NAD + L-Malate <-> NADH + Oxaloacetate + H+  (cytosol)

2. Pyruvate:carbon-dioxide ligase (ADP-forming), EC 6.4.1.1
   ATP + Pyruvate + H2CO3 <-> ADP + Phosphate + Oxaloacetate + H+  (cytosol)

3. Citrate oxaloacetate-lyase ((pro-3S)-CH2COO- -> acetyl-CoA), EC 2.3.3.1, 2.3.3.3, 4.1.3.7
   H2O + Acetyl-CoA + Oxaloacetate -> CoA + H+ + Citrate  (cytosol)

4. citrate hydro-lyase, EC 4.2.1.3, 4.2.1.4
   Citrate <-> H2O + cis-Aconitate  (cytosol)

5. isocitrate hydro-lyase, EC 4.2.1.3
   Isocitrate <-> H2O + cis-Aconitate  (cytosol)

6. (S)-Malate hydro-lyase, EC 4.2.1.2
   L-Malate <-> H2O + Fumarate  (cytosol)

7. Succinate:ubiquinone oxidoreductase, EC 1.3.5.1
   Succinate + Q <-> Fumarate + QH2  (cytosol)

8. 2-oxoglutarate:ferredoxin oxidoreductase (decarboxylating), EC 1.2.7.3
   CoA + 2-Oxoglutarate + 2 Oxidizedferredoxin -> CO2 + 2 H+ + Succinyl-CoA + 2 Reducedferredoxin  (cytosol)